One subsystem of AGORA2 Staphylococcus aureus M1198, a genome-scale metabolic model of Staphylococcus aureus M1198, version 2.01: 13 reactions and 16 genes.

reaction | equation | compartment | EC | gene rule | PMID
N-Acetylneuraminate lyase | N-acetylneuraminate → N-acetyl-D-mannosamine + Pyruvate | cytosol | 4.1.3.3 | U73_RS14775 | -
N-Acetyl-D-Mannosamine Kinase | N-acetyl-D-mannosamine + ATP → N-acetyl-D-mannosamine 6-phosphate(2-) + ADP + H+ | cytosol | 2.7.1.60 | U73_RS14780 | -
N-acetylmannosamine 6-phosphate epimerase | N-acetyl-D-mannosamine 6-phosphate(2-) ⇌ N-acetyl-D-glucosamine 6-phosphate(2-) | cytosol | 5.1.3.9 | U73_RS14790 | -
N-Acetylglucosamine-6-Phosphate Deacetylase | N-acetyl-D-glucosamine 6-phosphate(2-) + H2O → Acetate + D-Glucosamine 6-phosphate | cytosol | 3.5.1.25 | U73_RS16625 | -
Glucosamine-6-Phosphate Deaminase | D-Glucosamine 6-phosphate + H2O → D-Fructose 6-phosphate + Ammonium | cytosol | 3.5.99.6 | U73_RS15975 | -
Glutamine-Fructose-6-Phosphate Transaminase | D-Fructose 6-phosphate + L-glutamine → D-Glucosamine 6-phosphate + L-glutamate | cytosol | 2.6.1.16 | 1158474.3.1278.peg | -
UDP-N-acetyl-D-glucosamine 2-epimerase (Hydrolysis) | H2O + UDP-N-acetyl-alpha-D-glucosamine(2-) ⇌ N-acetyl-D-mannosamine + H+ + UDP | cytosol | 3.2.1.183, 5.1.3.14, 5.1.3.7 | U73_RS14040 or U73_RS10310 or U73_RS13995 | -
UDP-N-Acetylglucosamine Diphosphorylase | N-Acetyl-D-glucosamine 1-phosphate + H+ + UTP → Diphosphate + UDP-N-acetyl-alpha-D-glucosamine(2-) | cytosol | 2.7.7.23 | 1158474.3.2296_5_4.peg | -
UDP-N-acetylglucosamine 2-epimerase | UDP-N-acetyl-alpha-D-glucosamine(2-) ⇌ UDP-N-acetyl-D-mannosamine | cytosol | 5.1.3.14 | U73_RS10310 or U73_RS13995 or U73_RS14040 | -
beta-1,4-N-acetylmannosaminyltransferase | UDP-N-acetyl-D-mannosamine + Undecaprenyl diphospho N-acetyl-glucosamine ⇌ N-Acetyl-beta-D-mannosaminyl-1,4-N-acetyl-D- glucosaminyldiphosphoundecaprenol + H+ + UDP | cytosol | 2.4.1.187 | U73_RS16300 | -
UDP-N-acetyl-D-mannosamine oxidoreductase | H2O + 2 NAD+ + UDP-N-acetyl-D-mannosamine → 3 H+ + 2 NADH + UDP-N-acetyl-D-mannosaminouronate | cytosol | 1.1.1.336 | U73_RS14035 | -
UDP-N-Acetylglucosamine 4-Epimerase | UDP-N-acetyl-alpha-D-glucosamine(2-) ⇌ UDP-N-acetyl-D-galactosamine(2-) | cytosol | 5.1.3.7 | U73_RS13855 or U73_RS14030 | -
UDP-N-acetylglucosamine 1-carboxyvinyltransferase (EC 2.5.1.7) | Phosphoenolpyruvate + UDP-N-acetyl-alpha-D-glucosamine(2-) ⇌ phosphate + UDP-N-acetyl-3-O-(1-carboxyvinyl)-D-glucosamine | cytosol | 2.5.1.7 | U73_RS10255 or U73_RS10375 | -

Genes: U73_RS14775, U73_RS16625, U73_RS14790, U73_RS14780, U73_RS15975, 1158474.3.1278.peg, U73_RS16300, U73_RS14035, U73_RS10310, U73_RS13995, U73_RS14040, U73_RS13855, U73_RS14030, U73_RS10255, U73_RS10375, 1158474.3.2296_5_4.peg

Subsystem: Aminosugar metabolism